MCF-7 (SysBioChalmers/EnzymeConstrained_humanModels): Fatty acid biosynthesis (odd-chain)
Organism: Homo sapiens
29 reactions and 1 gene.

reaction | equation | compartment | EC | gene rule | PMID
(No1) | [ACP] [cytosol] + propanoyl-CoA [cytosol] + 6.61376e-11 prot_P49327 [extracellular] → CoA [cytosol] + propanoyl-[ACP] [cytosol] | several | - | FASN | -
(No1) | malonyl-[ACP] [cytosol] + propanoyl-[ACP] [cytosol] + 6.61376e-11 prot_P49327 [extracellular] → [ACP] [cytosol] + 3-oxopentanoyl-[ACP] [cytosol] + CO2 [cytosol] | several | - | FASN | -
(No1) | 3-oxopentanoyl-[ACP] [cytosol] + H+ [cytosol] + NADPH [cytosol] + 8.05854e-07 prot_P49327 [extracellular] → 3-hydroxypentanoyl-[ACP] [cytosol] + NADP+ [cytosol] | several | - | FASN | -
(No1) | 3-hydroxypentanoyl-[ACP] [cytosol] + 6.61376e-11 prot_P49327 [extracellular] → (2E)-pentenoyl-[ACP] [cytosol] + H2O [cytosol] | several | - | FASN | -
(No1) | (2E)-pentenoyl-[ACP] [cytosol] + H+ [cytosol] + NADPH [cytosol] + 8.05854e-07 prot_P49327 [extracellular] → NADP+ [cytosol] + pentanoyl-[ACP] [cytosol] | several | - | FASN | -
(No1) | malonyl-[ACP] [cytosol] + pentanoyl-[ACP] [cytosol] + 6.61376e-11 prot_P49327 [extracellular] → [ACP] [cytosol] + 3-oxoheptanoyl-[ACP] [cytosol] + CO2 [cytosol] | several | - | FASN | -
(No1) | 3-oxoheptanoyl-[ACP] [cytosol] + H+ [cytosol] + NADPH [cytosol] + 8.05854e-07 prot_P49327 [extracellular] → 3-hydroxyheptanoyl-[ACP] [cytosol] + NADP+ [cytosol] | several | - | FASN | -
(No1) | 3-hydroxyheptanoyl-[ACP] [cytosol] + 6.61376e-11 prot_P49327 [extracellular] → (2E)-heptenoyl-[ACP] [cytosol] + H2O [cytosol] | several | - | FASN | -
(No1) | (2E)-heptenoyl-[ACP] [cytosol] + H+ [cytosol] + NADPH [cytosol] + 8.05854e-07 prot_P49327 [extracellular] → heptanoyl-[ACP] [cytosol] + NADP+ [cytosol] | several | - | FASN | -
(No1) | heptanoyl-[ACP] [cytosol] + malonyl-[ACP] [cytosol] + 6.61376e-11 prot_P49327 [extracellular] → [ACP] [cytosol] + 3-oxononanoyl-[ACP] [cytosol] + CO2 [cytosol] | several | - | FASN | -
(No1) | 3-oxononanoyl-[ACP] [cytosol] + H+ [cytosol] + NADPH [cytosol] + 8.05854e-07 prot_P49327 [extracellular] → 3-hydroxynonanoyl-[ACP] [cytosol] + NADP+ [cytosol] | several | - | FASN | -
(No1) | 3-hydroxynonanoyl-[ACP] [cytosol] + 6.61376e-11 prot_P49327 [extracellular] → (2E)-nonenoyl-[ACP] [cytosol] + H2O [cytosol] | several | - | FASN | -
(No1) | (2E)-nonenoyl-[ACP] [cytosol] + H+ [cytosol] + NADPH [cytosol] + 8.05854e-07 prot_P49327 [extracellular] → NADP+ [cytosol] + nonanoyl-[ACP] [cytosol] | several | - | FASN | -
(No1) | malonyl-[ACP] [cytosol] + nonanoyl-[ACP] [cytosol] + 6.61376e-11 prot_P49327 [extracellular] → [ACP] [cytosol] + 3-oxoundecanoyl-[ACP] [cytosol] + CO2 [cytosol] | several | - | FASN | -
(No1) | 3-oxoundecanoyl-[ACP] [cytosol] + H+ [cytosol] + NADPH [cytosol] + 8.05854e-07 prot_P49327 [extracellular] → 3-hydroxyundecanoyl-[ACP] [cytosol] + NADP+ [cytosol] | several | - | FASN | -
(No1) | 3-hydroxyundecanoyl-[ACP] [cytosol] + 6.61376e-11 prot_P49327 [extracellular] → (2E)-undecenoyl-[ACP] [cytosol] + H2O [cytosol] | several | - | FASN | -
(No1) | (2E)-undecenoyl-[ACP] [cytosol] + H+ [cytosol] + NADPH [cytosol] + 8.05854e-07 prot_P49327 [extracellular] → NADP+ [cytosol] + undecanoyl-[ACP] [cytosol] | several | - | FASN | -
(No1) | malonyl-[ACP] [cytosol] + undecanoyl-[ACP] [cytosol] + 6.61376e-11 prot_P49327 [extracellular] → [ACP] [cytosol] + 3-oxotridecanoyl-[ACP] [cytosol] + CO2 [cytosol] | several | - | FASN | -
(No1) | 3-oxotridecanoyl-[ACP] [cytosol] + H+ [cytosol] + NADPH [cytosol] + 8.05854e-07 prot_P49327 [extracellular] → 3-hydroxytridecanoyl-[ACP] [cytosol] + NADP+ [cytosol] | several | - | FASN | -
(No1) | 3-hydroxytridecanoyl-[ACP] [cytosol] + 6.61376e-11 prot_P49327 [extracellular] → (2E)-tridecenoyl-[ACP] [cytosol] + H2O [cytosol] | several | - | FASN | -
(No1) | (2E)-tridecenoyl-[ACP] [cytosol] + H+ [cytosol] + NADPH [cytosol] + 8.05854e-07 prot_P49327 [extracellular] → NADP+ [cytosol] + tridecanoyl-[ACP] [cytosol] | several | - | FASN | -
(No1) | malonyl-[ACP] [cytosol] + tridecanoyl-[ACP] [cytosol] + 6.61376e-11 prot_P49327 [extracellular] → [ACP] [cytosol] + 3-oxopentadecanoyl-[ACP] [cytosol] + CO2 [cytosol] | several | - | FASN | -
(No1) | 3-oxopentadecanoyl-[ACP] [cytosol] + H+ [cytosol] + NADPH [cytosol] + 8.05854e-07 prot_P49327 [extracellular] → 3-hydroxypentadecanoyl-[ACP] [cytosol] + NADP+ [cytosol] | several | - | FASN | -
(No1) | 3-hydroxypentadecanoyl-[ACP] [cytosol] + 6.61376e-11 prot_P49327 [extracellular] → (2E)-pentadecenoyl-[ACP] [cytosol] + H2O [cytosol] | several | - | FASN | -
(No1) | (2E)-pentadecenoyl-[ACP] [cytosol] + H+ [cytosol] + NADPH [cytosol] + 8.05854e-07 prot_P49327 [extracellular] → NADP+ [cytosol] + pentadecanoyl-[ACP] [cytosol] | several | - | FASN | -
(No1) | malonyl-[ACP] [cytosol] + pentadecanoyl-[ACP] [cytosol] + 6.61376e-11 prot_P49327 [extracellular] → [ACP] [cytosol] + 3-oxoheptadecanoyl-[ACP] [cytosol] + CO2 [cytosol] | several | - | FASN | -
(No1) | 3-oxoheptadecanoyl-[ACP] [cytosol] + H+ [cytosol] + NADPH [cytosol] + 8.05854e-07 prot_P49327 [extracellular] → 3-hydroxyheptadecanoyl-[ACP] [cytosol] + NADP+ [cytosol] | several | - | FASN | -
(No1) | 3-hydroxyheptadecanoyl-[ACP] [cytosol] + 6.61376e-11 prot_P49327 [extracellular] → (2E)-heptadecenoyl-[ACP] [cytosol] + H2O [cytosol] | several | - | FASN | -
(No1) | (2E)-heptadecenoyl-[ACP] [cytosol] + H+ [cytosol] + NADPH [cytosol] + 8.05854e-07 prot_P49327 [extracellular] → heptadecanoyl-[ACP] [cytosol] + NADP+ [cytosol] | several | - | FASN | -